Glutamate metabolism in an organism or community that the file does not name
Subsystem of bg11-EX_photon_e:95.61-ethylene_28Context_Model (extrevaro/e-merlin), a genome-scale metabolic model of an organism or community that the file does not name. It holds 5 reactions and 9 genes.
The model file names no subsystems; reactions are grouped by the subsystem or pathway that their identifiers have in BiGG, VMH, KEGG or MetaCyc, so a group may be only a fragment of its pathway.

1. Glutamate Decarboxylase, EC 4.1.1.15
   H+ + L-Glutamate -> CO2 + 4-Aminobutanoate  (cytosol)
   Genes: SGL_RS04385

2. Glutamate dehydrogenase (NADP), EC 1.4.1.13, 1.4.1.3, 1.4.1.4
   H2O + Nicotinamide adenine dinucleotide phosphate + L-Glutamate <-> H+ + Nicotinamide adenine dinucleotide phosphate - reduced + 2-Oxoglutarate + Ammonium  (cytosol)
   Genes: SGL_RS16330

3. Glutamate synthase  NADH2, EC 1.4.1.14
   H+ + Nicotinamide adenine dinucleotide - reduced + 2-Oxoglutarate + L-Glutamine -> Nicotinamide adenine dinucleotide + 2 L-Glutamate  (cytosol)
   Genes: SGL_RS02895 and SGL_RS04160

4. Glutamine synthetase, EC 6.3.1.2
   ATP C10H12N5O13P3 + L-Glutamate + Ammonium -> ADP C10H12N5O10P2 + H+ + Phosphate + L-Glutamine  (cytosol)
   Genes: SGL_RS04340 or SGL_RS11925

5. Glutamyl-tRNA(Gln) amidotransferase, EC 6.3.5.7
   H2O + ATP C10H12N5O13P3 + L-Glutamine + L-Glutamyl-tRNA(Gln) -> ADP C10H12N5O10P2 + H+ + Phosphate + L-Glutamate + L-Glutaminyl-tRNA(Gln)  (cytosol)
   Genes: SGL_RS07160 and SGL_RS10865 and SGL_RS16515